One subsystem of AGORA2 Klebsiella pneumoniae VAKPC254, a genome-scale metabolic model of Klebsiella pneumoniae VAKPC254, version 2.01: 3 reactions and 7 genes.
Reactions are grouped by the subsystem they have in other AGORA2 strains.

1. 3-Sulfoalanine Carboxy-Lyase, EC 4.1.1.15, 4.1.1.29
   L-cysteate(1-) + H+ => CO2 + Taurine  (cytoplasm)
   Genes: WP_002916576.1

2. L-arginine:taurine amidinotransferase
   L-arginine + Taurine <=> Ornithine + Taurocyamine  (cytoplasm)
   Genes: WP_002887897.1 or HK37_RS00885 or WP_002913732.1 or HK37_RS24720 or HK37_RS13960

3. Hypotaurine:NAD+ Oxidoreductase
   H2O + Hypotaurine + NAD+ <=> H+ + NADH + Taurine  (cytoplasm)
   Genes: WP_002921271.1

Subsystem: Taurine and hypotaurine metabolism